Gut microbiome atlas model msp_0350: Reactions with no subsystem (part 1 of 2)
Organism: Fournierella massiliensis (metagenomic species pangenome msp_0350)
435 reactions.

reaction | equation | compartment | EC | gene rule | PMID
rxn00031: Raffinose:raffinose alpha-D-galactosyltransferase | 2 Melitose ⇌ Sucrose + 1F-alpha-D-Galactosylraffinose | cytosol | 2.4.1.166 | - | -
rxn00067: CoA:NAD+ oxidoreductase | NADH + H+ + CoA-disulfide → NAD + 2 CoA | cytosol | 1.8.1.14 | - | -
rxn00106: Triphosphate phosphohydrolase | Phosphate + PPi → H2O + Triphosphate | cytosol | 3.6.1.25, 3.6.1.1 | - | -
rxn00104: ATP:polyphosphate phosphotransferase | ADP + H+ + Triphosphate → ATP + PPi | cytosol | 2.7.4.1 | - | -
rxn10052: adenylate kinase (Inorganic triphosphate) | AMP + H+ + Triphosphate ⇌ ADP + PPi | cytosol | 2.7.4.3 | - | -
rxn00137: Adenosine 3',5'-bisphosphate 3'(2')-phosphohydrolase | H2O + Adenosine 3-5-bisphosphate → Phosphate + AMP + H+ | cytosol | 3.1.3.7 | - | -
rxn00142: S-Adenosyl-L-homocysteine aminohydrolase | NH3 + S-Inosyl-L-homocysteine → H2O + S-Adenosyl-homocysteine + H+ | cytosol | 3.5.4.28 | - | -
rxn09557: uroporphyrinogen methyltransferase | 2 S-Adenosyl-L-methionine + UroporphyrinogenIII ⇌ 2 S-Adenosyl-homocysteine + 4 H+ + Sirohydrochlorin | cytosol | 2.1.1.107 | - | -
rxn12221: sirohydrochlorin ferrochelatase | Fe2+ + Sirohydrochlorin ⇌ 2 H+ + Siroheme | cytosol | - | - | -
Biomass_Bacteria | 54.613 H2O + 59.98 ATP + 0.001787 NAD + 4.5e-05 NADH + 0.000335 NADPH + 0.000112 NADP + 0.000168 CoA + 0.01128 NH3 + 0.000223 FAD + 0.000223 Pyridoxal phosphate + 0.000223 S-Adenosyl-L-methionine + 0.000279 Acetyl-CoA + 0.2557 L-Glutamate + 0.000223 Heme + 0.003008 Mn2+ + 0.5953 Glycine + 0.003008 Zn2+ + 0.4991 L-Alanine + 0.2091 GTP + 0.3334 L-Lysine + 0.2342 L-Aspartate + 0.000223 GSH + 0.00376 Sulfate + 0.2874 L-Arginine + 0.1298 CTP + 0.2557 L-Glutamine + 0.2097 L-Serine + 0.000223 TPP + 0.003008 Cu2+ + 0.1493 L-Methionine + 0.1401 UTP + 0.004512 Ca2+ + 0.05523 L-Tryptophan + 0.18 L-Phenylalanine + 0.134 L-Tyrosine + 3.1e-05 Malonyl-CoA + 9.8e-05 Succinyl-CoA + 0.08899 L-Cysteine + 0.000223 Tetrahydrofolate + 0.004512 Cl- + 0.4378 L-Leucine + 0.02481 dATP + 0.03327 Putrescine + 0.0921 L-Histidine + 0.000223 5-10-Methylenetetrahydrofolate + 0.2148 L-Proline + 0.2342 L-Asparagine + 0.003008 Co2+ + 0.4119 L-Valine + 0.2465 L-Threonine + 0.000223 10-Formyltetrahydrofolate + 0.000223 Chorismate + 0.000223 Riboflavin + 0.02561 dGTP + 0.007519 Mg + 0.006744 Spermidine + 0.2823 L-Isoleucine + 0.000223 5-Methyltetrahydrofolate + 0.02561 dCTP + 0.02481 TTP + 0.000223 Siroheme + 5.5e-05 Bactoprenyl diphosphate + 0.006767 Fe2+ + 0.006767 fe3 + 0.001345 two linked disacharide tripeptide murein units (uncrosslinked, middle of chain) + 0.000605 two disacharide linked murein units, tripeptide crosslinked tetrapeptide (A2pm->D-ala) (middle of chain) + 0.005381 two linked disacharide tetrapeptide murein units (uncrosslinked, middle of chain) + 0.005448 two disacharide linked murein units, tetrapeptide corsslinked tetrapeptide (A2pm->D-ala) (middle of chain) + 0.000673 three disacharide linked murein units (tetrapeptide crosslinked tetrapeptide (A2pm->D-ala) & tetrapeptide corsslinked tetrapeptide (A2pm->D-ala)) (middle of chain) → 59.81 ADP + 58.8062 Phosphate + 0.7498 PPi + 59.81 H+ + Biomass | cytosol | - | - | -
rxn00144: 2,3-Diaminopropionate ammonia-lyase | H2O + H+ + 2,3-Diaminopropionate → 2 NH3 + Pyruvate | cytosol | 4.3.1.15 | - | -
rxn00950: Cystathionine L-homocysteine-lyase (deaminating) | H2O + Cystathionine ⇌ NH3 + Pyruvate + Homocysteine | cytosol | 4.4.1.8 | - | -
rxn01645: L-2,4-Diaminobutanoate:pyruvate aminotransferase | Pyruvate + L-2,4-Diaminobutyrate ⇌ L-Alanine + L-Aspartate4-semialdehyde | cytosol | 2.6.1.46 | - | -
rxn02875: N-Acetylmuramoyl-Ala amidohydrolase | H2O + N-Acetylmuramoyl-Ala ⇌ L-Alanine + N-Acetyl-D-muramoate | cytosol | 3.5.1.28 | - | -
rxn14346: N-Acetylmuramoyl-Ala amidohydrolase | H2O + N-Acetylmuramoyl-Ala ⇌ L-Alanine + N-Acetylmuramate | cytosol | 3.5.1.28 | - | -
rxn05938 | CoA + Pyruvate + Oxidizedferredoxin → CO2 + Acetyl-CoA + H+ + Reducedferredoxin | cytosol | 1.2.7.1 | - | -
rxn00972: Acetyl-CoA:citrate CoA-transferase | Acetyl-CoA + Citrate ⇌ Acetate + (3S)-Citryl-CoA | cytosol | 2.8.3.10 | - | -
rxn01133: Acetyl-CoA:maltose O-acetyltransferase | Acetyl-CoA + Maltose → CoA + Acetyl-maltose | cytosol | 2.3.1.79 | - | -
rxn01379: Acetyl-CoA:kanamycin-B N6'-acetyltransferase | Acetyl-CoA + Bekanamycin → CoA + H+ + N6'-Acetylkanamycin-B | cytosol | 2.3.1.82 | - | -
rxn02199: Acetyl-CoA:chloramphenicol O3-acetyltransferase | Acetyl-CoA + Chloramphenicol → CoA + Chloramphenicol 3-acetate | cytosol | 2.3.1.28 | - | -
rxn06190: Acyl-CoA:beta-D-galactoside 6-acetyltransferase | Acetyl-CoA + beta-D-Galactoside → CoA + 6-Acetyl-beta-D-galactoside | cytosol | 2.3.1.18 | - | -
rxn06673: Acetyl-CoA:carbon-dioxide ligase (ADP-forming) | Acetyl-CoA + Carboxybiotin-carboxyl-carrier protein → Malonyl-CoA + Holo-[carboxylase] | cytosol | 6.4.1.2 | - | -
rxn06672: biotin-carboxyl-carrier-protein:carbon-dioxide ligase (ADP-forming) | ATP + H2CO3 + Holo-[carboxylase] ⇌ ADP + Phosphate + H+ + Carboxybiotin-carboxyl-carrier protein | cytosol | 6.3.4.14 | - | -
rxn08607: D-glucose O-acetyltransferase | Acetyl-CoA + D-Glucose → CoA + 6-Acetyl-D-glucose | cytosol | 2.3.1.79 | - | -
rxn09265: Spermidine acetyltransferase (N8) | Acetyl-CoA + Spermidine → CoA + H+ + N8-Acetylspermidine | cytosol | 2.3.1.57 | - | -
rxn09949: Spermidine acetyltransferase (spermine) | 2 Acetyl-CoA + Spermine → 2 CoA + 2 H+ + N1,N12-Diacetylspermine | cytosol | 2.3.1.57 | - | -
rxn12676: Enoyl-CoA hydratase/aldolase | H2O + 4-Coumaroyl-CoA ⇌ Acetyl-CoA + p-Hydroxybenzaldehyde | cytosol | - | - | -
rxn13207: 4-hydroxybenzoyl-CoA formation | H2O + NAD + CoA + 4-Coumaroyl-CoA ⇌ NADH + Acetyl-CoA + H+ + 4-hydroxybenoyl-CoA | cytosol | - | - | -
rxn14279: acetyl-CoA:phosphinothricin N-acetyltransferase | Acetyl-CoA + Phosphinothricin ⇌ CoA + N-Acetylphinothricin | cytosol | 2.3.1.183 | - | -
rxn13208: 4-hydroxybenzoate formation | H2O + 4-hydroxybenoyl-CoA ⇌ CoA + H+ + 4-Hydroxybenzoate | cytosol | - | - | -
rxn12239: 4-hydroxy-benzyl-alcohol dehydrogenase | NAD + 4-Hydroxy-benzylalcohol ⇌ NADH + H+ + p-Hydroxybenzaldehyde | cytosol | - | - | -
rxn05937: Ferredoxin:NADP+ oxidoreductase | NADP + H+ + Reducedferredoxin ⇌ NADPH + Oxidizedferredoxin | cytosol | 1.18.1.2 | - | -
rxn05759: Reduced ferredoxin:H+ oxidoreductase | 2 Oxidizedferredoxin + H2 → 2 H+ + 2 Reducedferredoxin | cytosol | 1.12.7.2 | - | -
rxn05939: 2-oxoglutarate synthase (rev) | CO2 + H+ + Succinyl-CoA + Reducedferredoxin ⇌ CoA + 2-Oxoglutarate + Oxidizedferredoxin | cytosol | 1.2.7.3 | - | -
rxn02339: 4-Hydroxy-L-glutamate:2-oxoglutarate aminotransferase | 2-Oxoglutarate + 4-Hydroxy-L-glutamate ⇌ L-Glutamate + 4-Hydroxy-2-oxoglutarate | cytosol | 2.6.1.23, 2.6.1.1 | - | -
rxn01210: 10-Formyltetrahydrofolate:L-glutamate ligase (ADP-forming) | ATP + L-Glutamate + 10-Formyltetrahydrofolate → ADP + Phosphate + H+ + 10-Formyl-THF-L-glutamate | cytosol | 6.3.2.12, 6.3.2.17 | - | -
rxn06882: 10-Formyltetrahydrofolyl L-glutamate:L-glutamate gamma-ligase | ATP + L-Glutamate + 10-Formyl-THF-L-glutamate → ADP + Phosphate + H+ + 10-Formyl-THF-polyglutamate | cytosol | 6.3.2.17 | - | -
rxn05794: Oxalosuccinate:NADP+ oxidoreductase (decarboxylating) | NADPH + CO2 + 2-Oxoglutarate → NADP + 2 H+ + Oxalosuccinate | cytosol | 1.1.1.42 | - | -
rxn11732 | NADH + 2-Oxoglutarate + H+ → NAD + 2-Hydroxyglutarate | cytosol | 1.1.1.95 | - | -
rxn05940: 2-oxobutanoate:ferredoxin 2-oxidoreductase (CoA-propionylating) | CoA + 2-Oxobutyrate + Oxidizedferredoxin ⇌ CO2 + H+ + Propionyl-CoA + Reducedferredoxin | cytosol | 1.2.7.1, 1.2.7.2 | - | -
rxn06200: Phosphoenolpyruvate:protein-L-histidine N-pros-phosphotransferase | Pyruvate + H+ + Protein N-pros-phosphohistidine → Phosphoenolpyruvate + Protein histidine | cytosol | 2.7.3.9 | - | -
rxn00411: CTP:pyruvate O2-phosphotransferase | Phosphoenolpyruvate + CDP → Pyruvate + CTP | cytosol | 2.7.1.40 | - | -
rxn10951: PDH2 | CoA + Pyruvate + FMN + H+ → CO2 + Acetyl-CoA + FMNH2 | cytosol | 1.2.7.1 | - | -
rxn03533: cob(II)yrinic acid-a,c-diamide:FMN oxidoreductase | FMN + 2 H+ + 2 Cob(II)yrinate diamide ⇌ FMNH2 + 2 Cob(I)yrinate diamide | cytosol | 1.16.8.1 | - | -
rxn11007: TMDSf | 5-10-Methylenetetrahydrofolate + dUMP + FMNH2 ⇌ FMN + Tetrahydrofolate + dTMP | cytosol | 2.1.1.45 | - | -
rxn00685: 5,6,7,8-Tetrahydrofolate:NAD+ oxidoreductase | NAD + Tetrahydrofolate → NADH + 3 H+ + Folate | cytosol | 1.5.1.3 | - | -
rxn00687: 5,6,7,8-Tetrahydrofolate:NADP+ oxidoreductase | NADP + Tetrahydrofolate → NADPH + 3 H+ + Folate | cytosol | 1.5.1.3 | - | -
rxn13147: Hypothetical enzyme | H2O + Pyruvate + Glyceraldehyde3-phosphate → Phosphate + CO2 + 1-Deoxy-D-xylulose | cytosol | - | - | -
rxn10816: thiazole synthesis from xylulose | L-Tyrosine + L-Cysteine + 1-Deoxy-D-xylulose → H2O + CO2 + NH3 + Pyruvate + 2 H+ + 4-Methyl-5--2-hydroxyethyl-thiazole + 4-Hydroxy-benzylalcohol | cytosol | - | - | -
rxn90004 | Pyruvate + dCTP ⇌ Phosphoenolpyruvate + dCDP | cytosol | 2.7.1.40 | - | -
rxn00460: UTP:pyruvate O2-phosphotransferase | UDP + Phosphoenolpyruvate → Pyruvate + UTP | cytosol | 2.7.1.40 | - | -
rxn90005 | Pyruvate + TTP ⇌ Phosphoenolpyruvate + dTDP | cytosol | 2.7.1.40 | - | -
rxn00517: ITP:pyruvate O2-phosphotransferase | Phosphoenolpyruvate + IDP → Pyruvate + ITP | cytosol | 2.7.1.40 | - | -
rxn00557: ITP:D-fructose-6-phosphate 1-phosphotransferase | ITP + D-fructose-6-phosphate → IDP + D-fructose-1,6-bisphosphate | cytosol | 2.7.1.11 | - | -
rxn08067: adentylate kinase (ITP) | AMP + ITP ⇌ ADP + IDP | cytosol | 2.7.4.3 | - | -
rxn01348: ITP:Sedoheptulose 7-phosphate 1-phosphotransferase | ITP + Sedoheptulose7-phosphate → IDP + Sedoheptulose 1,7-bisphosphate | cytosol | 2.7.1.11 | - | -
rxn00556: UTP:D-fructose-6-phosphate 1-phosphotransferase | UTP + D-fructose-6-phosphate → UDP + D-fructose-1,6-bisphosphate | cytosol | 2.7.1.11 | - | -
rxn01347: UTP:Sedoheptulose 7-phosphate 1-phosphotransferase | UTP + Sedoheptulose7-phosphate → UDP + Sedoheptulose 1,7-bisphosphate | cytosol | 2.7.1.11 | - | -
rxn09486: UDP-N-acetylglucosamine diphosphorylase | UTP + N-Acetyl-D-glucosamine1-phosphate ⇌ PPi + UDP-N-acetyl-D-galactosamine | cytosol | 2.7.7.23 | - | -
rxn09340: UDP-N-acetyl-D-galactosamine pyrophosphohydrolase (periplasm) | H2O + UDP-N-acetyl-D-galactosamine → UMP + N-Acetyl-D-galactosamine 1-phosphate | cytosol | 3.6.1.45 | - | -
rxn03902: UDPMurAc(oyl-L-Ala-D-gamma-Glu-L-Lys-D-Ala-D-Ala):undecaprenyl- | Undecaprenylphosphate + UDP-N-acetylmuramoyl-L-alanyl-D-glutamyl-L-lysyl-D-alanyl-D-alanine ⇌ UMP + N-acetylmuramoyl-L-alanyl-D-glutamyl-L-lysyl-D-alanyl-D-alanine-diphosphoundecaprenol | cytosol | 2.7.8.13 | - | -
rxn03405: UDP-N-acetylglucosamine-N-acetylmuramyl-(pentapeptide)pyrophosphoryl-undecaprenol N-acetylglucosamine transferase | UDP-N-acetylglucosamine + N-acetylmuramoyl-L-alanyl-D-glutamyl-L-lysyl-D-alanyl-D-alanine-diphosphoundecaprenol ⇌ UDP + Undecaprenyl-diphospho-N-acetylmuramoyl-(N-acetylglucosamine)-L-alanyl-D-glutamyl-L-lysyl-D-alanyl-D-alanine | cytosol | 2.4.1.227 | - | -
rxn03406: Undecaprenyl-diphospho-N-acetylmuramoyl-(N-acetylglucosamine)- | ATP + NH3 + Undecaprenyl-diphospho-N-acetylmuramoyl-(N-acetylglucosamine)-L-alanyl-D-glutamyl-L-lysyl-D-alanyl-D-alanine → ADP + Phosphate + H+ + Undecaprenyl-diphospho-N-acetylmuramoyl-(N-acetylglucosamine)-L-alanyl-D-glutaminyl-L-lysyl-D-alanyl-D-alanine | cytosol | 6.3.1.2 | - | -
rxn08035: N-acetyl-D-galactosamine 1-phosphatase (periplasm) | H2O + N-Acetyl-D-galactosamine 1-phosphate → Phosphate + H+ + N-Acetyl-D-chondrosamine | cytosol | 3.1.3.10 | - | -
rxn00554: CTP:D-fructose-6-phosphate 1-phosphotransferase | CTP + D-fructose-6-phosphate → CDP + D-fructose-1,6-bisphosphate | cytosol | 2.7.1.11 | - | -
rxn01346: CTP:Sedoheptulose 7-phosphate 1-phosphotransferase | CTP + Sedoheptulose7-phosphate → CDP + Sedoheptulose 1,7-bisphosphate | cytosol | 2.7.1.11 | - | -
rxn08306: CDP-diacylglycerol synthetase (n-C12:0) | CTP + 1,2-didodecanoyl-sn-glycerol 3-phosphate ⇌ PPi + CDP-1,2-didodecanoylglycerol | cytosol | 2.7.7.41 | - | -
rxn09108: Phosphatidylglycerol synthase (n-C12:0) | Glycerol-3-phosphate + CDP-1,2-didodecanoylglycerol ⇌ CMP + Phosphatidylglycerophosphate didodecanoyl | cytosol | 2.7.8.5 | - | -
rxn09205: Phosphatidylserine syntase (n-C12:0) | L-Serine + CDP-1,2-didodecanoylglycerol → CMP + H+ + phosphatidylserine didodecanoyl | cytosol | 2.7.8.8 | - | -
rxn08307: CDP-diacylglycerol synthetase (n-C14:0) | CTP + 1,2-ditetradecanoyl-sn-glycerol 3-phosphate ⇌ PPi + CDP-1,2-ditetradecanoylglycerol | cytosol | 2.7.7.41 | - | -
rxn09109: Phosphatidylglycerol synthase (n-C14:0) | Glycerol-3-phosphate + CDP-1,2-ditetradecanoylglycerol ⇌ CMP + Phosphatidylglycerophosphate ditetradecanoyl | cytosol | 2.7.8.5 | - | -
rxn09206: Phosphatidylserine syntase (n-C14:0) | L-Serine + CDP-1,2-ditetradecanoylglycerol → CMP + H+ + phosphatidylserine ditetradecanoyl | cytosol | 2.7.8.8 | - | -
rxn08308: CDP-diacylglycerol synthetase (n-C14:1) | CTP + 1,2-ditetradec-7-enoyl-sn-glycerol 3-phosphate ⇌ PPi + CDP-1,2-ditetradec-7-enoylglycerol | cytosol | 2.7.7.41 | - | -
rxn09110: Phosphatidylglycerol synthase (n-C14:1) | Glycerol-3-phosphate + CDP-1,2-ditetradec-7-enoylglycerol ⇌ CMP + Phosphatidylglycerophosphate ditetradec-7-enoyl | cytosol | 2.7.8.5 | - | -
rxn09207: Phosphatidylserine syntase (n-C14:1) | L-Serine + CDP-1,2-ditetradec-7-enoylglycerol → CMP + H+ + phosphatidylserine ditetradec-7-enoyl | cytosol | 2.7.8.8 | - | -
rxn08309: CDP-diacylglycerol synthetase (n-C16:0) | CTP + 1,2-dihexadecanoyl-sn-glycerol 3-phosphate ⇌ PPi + CDP-1,2-dihexadecanoylglycerol | cytosol | 2.7.7.41 | - | -
rxn09111: Phosphatidylglycerol synthase (n-C16:0) | Glycerol-3-phosphate + CDP-1,2-dihexadecanoylglycerol → CMP + Phosphatidylglycerophosphate dihexadecanoyl | cytosol | 2.7.8.5 | - | -
rxn09208: Phosphatidylserine syntase (n-C16:0) | L-Serine + CDP-1,2-dihexadecanoylglycerol → CMP + H+ + phosphatidylserine dihexadecanoyl | cytosol | 2.7.8.8 | - | -
rxn08310: CDP-diacylglycerol synthetase (n-C16:1) | CTP + 1,2-dihexadec-9-enoyl-sn-glycerol 3-phosphate ⇌ PPi + CDP-1,2-dihexadec-9-enoylglycerol | cytosol | 2.7.7.41 | - | -
rxn09112: Phosphatidylglycerol synthase (n-C16:1) | Glycerol-3-phosphate + CDP-1,2-dihexadec-9-enoylglycerol ⇌ CMP + Phosphatidylglycerophosphate dihexadec-9-enoyl | cytosol | 2.7.8.5 | - | -
rxn09209: Phosphatidylserine syntase (n-C16:1) | L-Serine + CDP-1,2-dihexadec-9-enoylglycerol → CMP + H+ + phosphatidylserine dihexadec-9-enoyl | cytosol | 2.7.8.8 | - | -
rxn08311: CDP-diacylglycerol synthetase (n-C18:0) | CTP + 1,2-dioctadecanoyl-sn-glycerol 3-phosphate ⇌ PPi + CDP-1,2-dioctadecanoylglycerol | cytosol | 2.7.7.41 | - | -
rxn09113: Phosphatidylglycerol synthase (n-C18:0) | Glycerol-3-phosphate + CDP-1,2-dioctadecanoylglycerol ⇌ CMP + Phosphatidylglycerophosphate dioctadecanoyl | cytosol | 2.7.8.5 | - | -
rxn09210: Phosphatidylserine syntase (n-C18:0) | L-Serine + CDP-1,2-dioctadecanoylglycerol → CMP + H+ + phosphatidylserine dioctadecanoyl | cytosol | 2.7.8.8 | - | -
rxn08312: CDP-diacylglycerol synthetase (n-C18:1) | CTP + 1,2-dioctadec-11-enoyl-sn-glycerol 3-phosphate ⇌ PPi + CDP-1,2-dioctadec-11-enoylglycerol | cytosol | 2.7.7.41 | - | -
rxn09114: Phosphatidylglycerol synthase (n-C18:1) | Glycerol-3-phosphate + CDP-1,2-dioctadec-11-enoylglycerol ⇌ CMP + Phosphatidylglycerophosphate dioctadec-11-enoyl | cytosol | 2.7.8.5 | - | -
rxn09211: Phosphatidylserine syntase (n-C18:1) | L-Serine + CDP-1,2-dioctadec-11-enoylglycerol → CMP + H+ + phosphatidylserine dioctadec-11-enoyl | cytosol | 2.7.8.8 | - | -
rxn09237: ribonucleoside-triphosphate reductase (CTP) (flavodoxin) | CTP + flavodoxin (reduced) ⇌ H2O + dCTP + flavodoxin (oxidized) | cytosol | - | - | -
rxn08519: flavodoxin reductase (NADPH) | NADPH + H+ + flavodoxin (oxidized) ⇌ NADP + flavodoxin (reduced) | cytosol | 1.18.1.2 | - | -
rxn09235: ribonucleoside-triphosphate reductase (ATP) (flavodoxin) | ATP + flavodoxin (reduced) ⇌ H2O + dATP + flavodoxin (oxidized) | cytosol | - | - | -
rxn90003 | H+ + dATP + 3-Phosphoglycerate ⇌ dADP + 1,3-Bisphospho-D-glycerate | cytosol | 2.7.2.3 | - | -
rxn90002 | H+ + 3-Phosphoglycerate + dGTP ⇌ 1,3-Bisphospho-D-glycerate + dGDP | cytosol | 2.7.2.3 | - | -
rxn10003: phosphopantothenate-cysteine ligase | CTP + L-Cysteine + 4-phosphopantothenate → Phosphate + H+ + CDP + (R)-4'-Phosphopantothenoyl-L-cysteine | cytosol | 6.3.2.5 | - | -
rxn10220: isoheptadecanoyl-phosphatidate cytidylyltransferase | CTP + 1,2-diisoheptadecanoyl-sn-glycerol 3-phosphate ⇌ PPi + CDP-1,2-diisoheptadecanoylglycerol | cytosol | 2.7.7.41 | - | -
rxn10226: isoheptadecanoyl-CDPdiacylglycerol-serine O-phosphatidyltransferase | L-Serine + CDP-1,2-diisoheptadecanoylglycerol → CMP + H+ + Diisoheptadecanoylphosphatidylserine | cytosol | 2.7.8.8 | - | -
rxn10259: isoheptadecanoyl-CDPdiacylglycerol:sn-glycerol-3-phosphate 3-phosphatidyltransferase | Glycerol-3-phosphate + CDP-1,2-diisoheptadecanoylglycerol → CMP + Diisoheptadecanoylphosphatidylglycerophosphate | cytosol | 2.7.8.5 | - | -
rxn10221: anteisoheptadecanoyl-phosphatidate cytidylyltransferase | CTP + 1,2-dianteisoheptadecanoyl-sn-glycerol 3-phosphate ⇌ PPi + CDP-1,2-dianteisoheptadecanoylglycerol | cytosol | 2.7.7.41 | - | -
rxn10227: anteisoheptadecanoyl-CDPdiacylglycerol-serine O-phosphatidyltransferase | L-Serine + CDP-1,2-dianteisoheptadecanoylglycerol → CMP + H+ + Dianteisoheptadecanoylphosphatidylserine | cytosol | 2.7.8.8 | - | -
rxn10260: anteisoheptadecanoyl-CDPdiacylglycerol:sn-glycerol-3-phosphate 3-phosphatidyltransferase | Glycerol-3-phosphate + CDP-1,2-dianteisoheptadecanoylglycerol → CMP + Dianteisoheptadecanoylphosphatidylglycerophosphate | cytosol | 2.7.8.5 | - | -
rxn10222: isotetradecanoyl-phosphatidate cytidylyltransferase | CTP + 1,2-diisotetradecanoyl-sn-glycerol 3-phosphate ⇌ PPi + CDP-1,2-diisotetradecanoylglycerol | cytosol | 2.7.7.41 | - | -
rxn10228: isotetradecanoyl-CDPdiacylglycerol-serine O-phosphatidyltransferase | L-Serine + CDP-1,2-diisotetradecanoylglycerol → CMP + H+ + Diisotetradecanoylphosphatidylserine | cytosol | 2.7.8.8 | - | -
rxn10261: isotetradecanoyl-CDPdiacylglycerol:sn-glycerol-3-phosphate 3-phosphatidyltransferase | Glycerol-3-phosphate + CDP-1,2-diisotetradecanoylglycerol → CMP + Diisotetradecanoylphosphatidylglycerophosphate | cytosol | 2.7.8.5 | - | -
rxn10223: isopentadecanoyl-phosphatidate cytidylyltransferase | CTP + 1,2-diisopentadecanoyl-sn-glycerol 3-phosphate ⇌ PPi + CDP-1,2-diisopentadecanoylglycerol | cytosol | 2.7.7.41 | - | -
rxn10229: isopentadecanoyl-CDPdiacylglycerol-serine O-phosphatidyltransferase | L-Serine + CDP-1,2-diisopentadecanoylglycerol → CMP + H+ + Diisopentadecanoylphosphatidylserine | cytosol | 2.7.8.8 | - | -
rxn10262: isopentadecanoyl-CDPdiacylglycerol:sn-glycerol-3-phosphate 3-phosphatidyltransferase | Glycerol-3-phosphate + CDP-1,2-diisopentadecanoylglycerol → CMP + Diisopentadecanoylphosphatidylglycerophosphate | cytosol | 2.7.8.5 | - | -
rxn10224: anteisopentadecanoyl-phosphatidate cytidylyltransferase | CTP + 1,2-dianteisopentadecanoyl-sn-glycerol 3-phosphate ⇌ PPi + CDP-1,2-dianteisopentadecanoylglycerol | cytosol | 2.7.7.41 | - | -
rxn10230: anteisopentadecanoyl-CDPdiacylglycerol-serine O-phosphatidyltransferase | L-Serine + CDP-1,2-dianteisopentadecanoylglycerol → CMP + H+ + Dianteisopentadecanoylphosphatidylserine | cytosol | 2.7.8.8 | - | -
rxn10263: anteisopentadecanoyl-CDPdiacylglycerol:sn-glycerol-3-phosphate 3-phosphatidyltransferase | Glycerol-3-phosphate + CDP-1,2-dianteisopentadecanoylglycerol → CMP + Dianteisopentadecanoylphosphatidylglycerophosphate | cytosol | 2.7.8.5 | - | -
rxn10225: isohexadecanoyl-phosphatidate cytidylyltransferase | CTP + 1,2-diisohexadecanoyl-sn-glycerol 3-phosphate ⇌ PPi + CDP-1,2-diisohexadecanoylglycerol | cytosol | 2.7.7.41 | - | -
rxn10231: isohexadecanoyl-CDPdiacylglycerol-serine O-phosphatidyltransferase | L-Serine + CDP-1,2-diisohexadecanoylglycerol → CMP + H+ + Diisohexadecanoylphosphatidylserine | cytosol | 2.7.8.8 | - | -
rxn10264: isohexadecanoyl-CDPdiacylglycerol:sn-glycerol-3-phosphate 3-phosphatidyltransferase | Glycerol-3-phosphate + CDP-1,2-diisohexadecanoylglycerol → CMP + Diisohexadecanoylphosphatidylglycerophosphate | cytosol | 2.7.8.5 | - | -
rxn00547: ATP:D-fructose 6-phosphotransferase | ATP + D-Fructose → ADP + D-fructose-6-phosphate | cytosol | 2.7.1.1, 2.7.1.4 | - | -
rxn00551: Pyrophosphate:D-fructose-6-phosphate 1-phosphotransferase | PPi + D-fructose-6-phosphate → Phosphate + H+ + D-fructose-1,6-bisphosphate | cytosol | 2.7.1.90 | - | -
rxn00558: D-Glucose-6-phosphate ketol-isomerase | D-glucose-6-phosphate ⇌ D-fructose-6-phosphate | cytosol | 5.3.1.9 | - | -
rxn00585: trans-1,2-dihydrobenzene-1,2-diol:NADP+ oxidoreductase | NADP + trans-1,2-Dihydrobenzene-1,2-diol → NADPH + H+ + Catechol | cytosol | 1.3.1.20 | - | -
rxn00608: 6-Phospho-beta-D-glucosyl-(1,4)-D-gluxose glucohydrolase | H2O + cellobiose 6-phoshate → D-Glucose + D-glucose-6-phosphate | cytosol | 3.2.1.86 | - | -
rxn08129: Amylomaltase (maltohexaose) | Maltose + Maltohexaose ⇌ D-Glucose + Maltoheptaose | cytosol | 2.4.1.25 | - | -
rxn09502: Glucokinase | ATP + D-Glucose → ADP + beta-D-Glucose 6-phosphate | cytosol | 2.7.1.2 | - | -
rxn09978: beta-glucosidase (methyl-alpha-D-glucoside) | H2O + alpha-Methyl-D-glucoside ⇌ D-Glucose + Methanol | cytosol | 3.2.1.21 | - | -
rxn09979: beta-glucosidase | H2O + beta-Methylglucoside ⇌ D-Glucose + Methanol | cytosol | 3.2.1.21 | - | -
rxn06196: Protein-L-glutamate-O4-methyl-ester acylhydrolase | H2O + Protein glutamate methyl ester ⇌ H+ + Methanol + Protein glutamate | cytosol | 3.1.1.61 | - | -
rxn06195: S-Adenosyl-L-methionine:protein-L-glutamate O-methyltransferase | S-Adenosyl-L-methionine + Protein glutamate → S-Adenosyl-homocysteine + Protein glutamate methyl ester | cytosol | 2.1.1.80 | - | -
rxn00622: Glycerophosphodiester glycerophosphohydrolase | H2O + Glycerophosphodiester → Alcohol + Glycerol-3-phosphate | cytosol | 3.1.4.46 | - | -
rxn12013: thiol-containing-reductant:hydroperoxide oxidoreductase | H2O + Alcohol + R-S-S-R → 2 RSH + ROOH | cytosol | 1.11.1.15 | - | -
rxn07199: thiol-containing-reductant:hydroperoxide oxidoreductase | 2 RSH + ROOH ⇌ H2O + ROH + R-S-S-R | cytosol | 1.11.1.15 | - | -
rxn05269: G3POA_BS | Glycerol-3-phosphate + 0.1 Palmitoyl-CoA + 0.03 strcoa + 0.03 Myristoyl-CoA + 0.07 fa11coa + 0.17 fa12coa + 0.01 fa1coa + 0.2 fa3coa + 0.34 fa4coa + 0.05 fa6coa ⇌ CoA + 0.01 1ag3p_BS | cytosol | 2.3.1.15 | - | -
rxn10410: glycerol-3-phosphate O-acyltransferase | Glycerol-3-phosphate + 0.1 Palmitoyl-CoA + 0.03 strcoa + 0.03 Myristoyl-CoA + 0.07 Iso-C17:0 CoA + 0.17 Anteiso-C17:0 CoA + 0.01 Iso-C14:0 CoA + 0.2 Iso-C15:0 CoA + 0.34 Anteiso-C15:0 CoA + 0.05 Iso-C16:0 CoA ⇌ CoA + 0.01 1ag3p_BS | cytosol | 2.3.1.15 | - | -
rxn08546: glycerol-3-phosphate acyltransferase (C12:0) | Glycerol-3-phosphate + Dodecanoyl-ACP → ACP + 1-dodecanoyl-sn-glycerol 3-phosphate | cytosol | 2.3.1.15 | - | -
rxn08085: 1-tetradec-7-enoyl-sn-glycerol 3-phosphate O-acyltransferase (n-C14:1) | Tetradecenoyl-ACP + 1-tetradec-7-enoyl-sn-glycerol 3-phosphate ⇌ ACP + 1,2-ditetradec-7-enoyl-sn-glycerol 3-phosphate | cytosol | 2.3.1.51 | - | -
rxn08089: 1-octadec-7-enoyl-sn-glycerol 3-phosphate O-acyltransferase (n-C18:1) | Octadecenoyl-ACP + 1-octadec-11-enoyl-sn-glycerol 3-phosphate ⇌ ACP + 1,2-dioctadec-11-enoyl-sn-glycerol 3-phosphate | cytosol | 2.3.1.51 | - | -
rxn08548: glycerol-3-phosphate acyltransferase (C14:1) | Glycerol-3-phosphate + Tetradecenoyl-ACP ⇌ ACP + 1-tetradec-7-enoyl-sn-glycerol 3-phosphate | cytosol | 2.3.1.15 | - | -
rxn08552: glycerol-3-phosphate acyltransferase (C18:1) | Glycerol-3-phosphate + Octadecenoyl-ACP ⇌ ACP + 1-octadec-11-enoyl-sn-glycerol 3-phosphate | cytosol | 2.3.1.15 | - | -
rxn08802: Lysophospholipase L1 (2-acylglycerophosphotidate, n-C18:1) (periplasm) | H2O + 1-octadec-11-enoyl-sn-glycerol 3-phosphate → H+ + Glycerol-3-phosphate + octadecenoate | cytosol | 3.1.1.5 | - | -
rxn08547: glycerol-3-phosphate acyltransferase (C14:0) | Glycerol-3-phosphate + Myristoyl-ACP → ACP + 1-tetradecanoyl-sn-glycerol 3-phosphate | cytosol | 2.3.1.15 | - | -
rxn08084: 1-tetradecanoyl-sn-glycerol 3-phosphate O-acyltransferase (n-C14:0) | Myristoyl-ACP + 1-tetradecanoyl-sn-glycerol 3-phosphate → ACP + 1,2-ditetradecanoyl-sn-glycerol 3-phosphate | cytosol | 2.3.1.51 | - | -
rxn08797: Lysophospholipase L1 (2-acylglycerophosphotidate, n-C14:0) (periplasm) | H2O + 1-tetradecanoyl-sn-glycerol 3-phosphate → H+ + Glycerol-3-phosphate + Myristic acid | cytosol | 3.1.1.5 | - | -
rxn08549: glycerol-3-phosphate acyltransferase (C16:0) | Glycerol-3-phosphate + Palmitoyl-ACP → ACP + 1-hexadecanoyl-sn-glycerol 3-phosphate | cytosol | 2.3.1.15 | - | -
rxn08086: 1-hexadecanoyl-sn-glycerol 3-phosphate O-acyltransferase (n-C16:0) | Palmitoyl-ACP + 1-hexadecanoyl-sn-glycerol 3-phosphate → ACP + 1,2-dihexadecanoyl-sn-glycerol 3-phosphate | cytosol | 2.3.1.51 | - | -
rxn08799: Lysophospholipase L1 (2-acylglycerophosphotidate, n-C16:0) (periplasm) | H2O + 1-hexadecanoyl-sn-glycerol 3-phosphate → H+ + Glycerol-3-phosphate + Palmitate | cytosol | 3.1.1.5 | - | -
rxn08550: glycerol-3-phosphate acyltransferase (C16:1) | Glycerol-3-phosphate + Hexadecenoyl-ACP → ACP + 1-hexadec-9-enoyl-sn-glycerol 3-phosphate | cytosol | 2.3.1.15 | - | -
rxn08087: 1-hexadec-7-enoyl-sn-glycerol 3-phosphate O-acyltransferase (n-C16:1) | Hexadecenoyl-ACP + 1-hexadec-9-enoyl-sn-glycerol 3-phosphate → ACP + 1,2-dihexadec-9-enoyl-sn-glycerol 3-phosphate | cytosol | 2.3.1.51 | - | -
rxn08800: Lysophospholipase L1 (2-acylglycerophosphotidate, n-C16:1) (periplasm) | H2O + 1-hexadec-9-enoyl-sn-glycerol 3-phosphate → H+ + Glycerol-3-phosphate + hexadecenoate | cytosol | 3.1.1.5 | - | -
rxn08551: glycerol-3-phosphate acyltransferase (C18:0) | Glycerol-3-phosphate + Octadecanoyl-ACP → ACP + 1-octadecanoyl-sn-glycerol 3-phosphate | cytosol | 2.3.1.15 | - | -
rxn08088: 1-octadecanoyl-sn-glycerol 3-phosphate O-acyltransferase (n-C18:0) | Octadecanoyl-ACP + 1-octadecanoyl-sn-glycerol 3-phosphate → ACP + 1,2-dioctadecanoyl-sn-glycerol 3-phosphate | cytosol | 2.3.1.51 | - | -
rxn08801: Lysophospholipase L1 (2-acylglycerophosphotidate, n-C18:0) (periplasm) | H2O + 1-octadecanoyl-sn-glycerol 3-phosphate → H+ + Glycerol-3-phosphate + ocdca | cytosol | 3.1.1.5 | - | -
rxn10202: palmitoyl-glycerol-3-phosphate O-acyltransferase | Glycerol-3-phosphate + Palmitoyl-CoA → CoA + 1-hexadecanoyl-sn-glycerol 3-phosphate | cytosol | 2.3.1.15 | - | -
rxn10211: palmitoyl-1-acylglycerol-3-phosphate O-acyltransferase | Palmitoyl-CoA + 1-hexadecanoyl-sn-glycerol 3-phosphate → CoA + 1,2-dihexadecanoyl-sn-glycerol 3-phosphate | cytosol | 2.3.1.51 | - | -
rxn10203: myristoyl-glycerol-3-phosphate O-acyltransferase | Glycerol-3-phosphate + Myristoyl-CoA → CoA + 1-tetradecanoyl-sn-glycerol 3-phosphate | cytosol | 2.3.1.15 | - | -
rxn10212: myristoyl-1-acylglycerol-3-phosphate O-acyltransferase | Myristoyl-CoA + 1-tetradecanoyl-sn-glycerol 3-phosphate → CoA + 1,2-ditetradecanoyl-sn-glycerol 3-phosphate | cytosol | 2.3.1.51 | - | -
rxn10205: isoheptadecanoyl-glycerol-3-phosphate O-acyltransferase | Glycerol-3-phosphate + fa11coa → CoA + 1-isoheptadecanoyl-sn-glycerol 3-phosphate | cytosol | 2.3.1.15 | - | -
rxn10214: isoheptadecanoyl-1-acylglycerol-3-phosphate O-acyltransferase | fa11coa + 1-isoheptadecanoyl-sn-glycerol 3-phosphate → CoA + 1,2-diisoheptadecanoyl-sn-glycerol 3-phosphate | cytosol | 2.3.1.51 | - | -
rxn10206: anteisoheptadecanoyl-glycerol-3-phosphate O-acyltransferase | Glycerol-3-phosphate + fa12coa → CoA + 1-anteisoheptadecanoyl-sn-glycerol 3-phosphate | cytosol | 2.3.1.15 | - | -
rxn10215: anteisoheptadecanoyl-1-acylglycerol-3-phosphate O-acyltransferase | fa12coa + 1-anteisoheptadecanoyl-sn-glycerol 3-phosphate → CoA + 1,2-dianteisoheptadecanoyl-sn-glycerol 3-phosphate | cytosol | 2.3.1.51 | - | -
rxn10207: isotetradecanoyl-glycerol-3-phosphate O-acyltransferase | Glycerol-3-phosphate + fa1coa → CoA + 1-isotetradecanoyl-sn-glycerol 3-phosphate | cytosol | 2.3.1.15 | - | -
rxn10216: isotetradecanoyl-1-acylglycerol-3-phosphate O-acyltransferase | fa1coa + 1-isotetradecanoyl-sn-glycerol 3-phosphate → CoA + 1,2-diisotetradecanoyl-sn-glycerol 3-phosphate | cytosol | 2.3.1.51 | - | -
rxn10208: isopentadecanoyl-glycerol-3-phosphate O-acyltransferase | Glycerol-3-phosphate + fa3coa → CoA + 1-isopentadecanoyl-sn-glycerol 3-phosphate | cytosol | 2.3.1.15 | - | -
rxn10217: isopentadecanoyl-1-acylglycerol-3-phosphate O-acyltransferase | fa3coa + 1-isopentadecanoyl-sn-glycerol 3-phosphate → CoA + 1,2-diisopentadecanoyl-sn-glycerol 3-phosphate | cytosol | 2.3.1.51 | - | -
rxn10209: anteisopentadecanoyl-glycerol-3-phosphate O-acyltransferase | Glycerol-3-phosphate + fa4coa → CoA + 1-anteisopentadecanoyl-sn-glycerol 3-phosphate | cytosol | 2.3.1.15 | - | -
rxn10218: anteisopentadecanoyl-1-acylglycerol-3-phosphate O-acyltransferase | fa4coa + 1-anteisopentadecanoyl-sn-glycerol 3-phosphate → CoA + 1,2-dianteisopentadecanoyl-sn-glycerol 3-phosphate | cytosol | 2.3.1.51 | - | -
rxn10210: isohexadecanoyl-glycerol-3-phosphate O-acyltransferase | Glycerol-3-phosphate + fa6coa → CoA + 1-isohexadecanoyl-sn-glycerol 3-phosphate | cytosol | 2.3.1.15 | - | -
rxn10219: isohexadecanoyl-1-acylglycerol-3-phosphate O-acyltransferase | fa6coa + 1-isohexadecanoyl-sn-glycerol 3-phosphate → CoA + 1,2-diisohexadecanoyl-sn-glycerol 3-phosphate | cytosol | 2.3.1.51 | - | -
rxn08454: fatty-acid-CoA ligase (octadecanoate transport via vectoral Co-A coupling) | ATP + CoA + H+ + ocdca → PPi + AMP + strcoa | cytosol | 6.2.1.3 | - | -
rxn10213: stearoyl-1-acylglycerol-3-phosphate O-acyltransferase | strcoa + 1-octadecanoyl-sn-glycerol 3-phosphate → CoA + 1,2-dioctadecanoyl-sn-glycerol 3-phosphate | cytosol | 2.3.1.51 | - | -
rxn08453: fatty-acid-CoA ligase (hexadecenoate transport via vectoral Co-A coupling) | ATP + CoA + H+ + hexadecenoate → PPi + AMP + Hexadecenoyl-CoA | cytosol | 6.2.1.3 | - | -
rxn08455: fatty-acid-CoA ligase (octadecenoate transport via vectoral Co-A coupling) | ATP + CoA + H+ + octadecenoate → PPi + AMP + Octadecenoyl-CoA | cytosol | 6.2.1.3 | - | -
rxn08798: Lysophospholipase L1 (2-acylglycerophosphotidate, n-C14:1) (periplasm) | H2O + 1-tetradec-7-enoyl-sn-glycerol 3-phosphate → H+ + Glycerol-3-phosphate + tetradecenoate | cytosol | 3.1.1.5 | - | -
rxn08451: fatty-acid-CoA ligase (tetradecenoate transport via vectoral Co-A coupling) | ATP + CoA + H+ + tetradecenoate → PPi + AMP + Tetradecenoyl-CoA | cytosol | 6.2.1.3 | - | -
rxn08083: 1-tetradecanoyl-sn-glycerol 3-phosphate O-acyltransferase (n-C12:0) | Dodecanoyl-ACP + 1-dodecanoyl-sn-glycerol 3-phosphate → ACP + 1,2-didodecanoyl-sn-glycerol 3-phosphate | cytosol | 2.3.1.51 | - | -
rxn08796: Lysophospholipase L1 (2-acylglycerophosphotidate, n-C12:0) (periplasm) | H2O + 1-dodecanoyl-sn-glycerol 3-phosphate → H+ + Glycerol-3-phosphate + ddca | cytosol | 3.1.1.5 | - | -
rxn08449: fatty-acid-CoA ligase (dodecanoate transport via vectoral Co-A coupling) | ATP + CoA + H+ + ddca → PPi + AMP + Lauroyl-CoA | cytosol | 6.2.1.3 | - | -
rxn00743: Glycerone phosphate phosphohydrolase (alkaline optimum) | H2O + Glycerone-phosphate → Phosphate + H+ + Glycerone | cytosol | 3.1.3.1 | - | -
rxn00809: D-Galactose:NAD+ 1-oxidoreductase | NADH + Dulcose → NAD + 3 H+ + Galactose | cytosol | 1.1.1.21 | - | -
rxn08582: aldose-1-epimerase | beta D-Galactose ⇌ Galactose | cytosol | 5.1.3.3 | - | -
rxn00811: D-Galactose:NADP+ 1-oxidoreductase | NADPH + Dulcose → NADP + 3 H+ + Galactose | cytosol | 1.1.1.21 | - | -
rxn00889: sn-Glycero-3-phospho-1-inositol glycerophosphohydrolase | H2O + sn-glycero-3-Phospho-1-inositol → Glycerol-3-phosphate + L-Inositol | cytosol | 3.1.4.44, 3.1.4.46 | - | -
rxn00909: 5-Methyltetrahyfrofolate:(acceptor) oxidoreductase | 5-10-Methylenetetrahydrofolate + FADH2 ⇌ FAD + 5-Methyltetrahydrofolate | cytosol | 1.5.1.20, 1.7.99.5 | - | -
rxn00925: Phenol sulfate sulfohydrolase | H2O + Arylsulfate → Sulfate + H+ + Phenol | cytosol | 3.1.6.1 | - | -
rxn00955: S-(5-deoxy-D-ribos-5-yl)-L-homocysteine homocysteine-lyase | H2O + S-Ribosylhomocysteine → D-Ribose + Homocysteine | cytosol | 4.4.1.21 | - | -
rxn00973: citrate hydro-lyase | Citrate ⇌ Isocitrate | cytosol | 4.2.1.3 | - | -
rxn01052: Cellobiose 2-epimerase | CELB ⇌ D-Glucosyl-D-mannose | cytosol | 5.1.3.11 | - | -
rxn01228: Lactose 6-phosphate galactohydrolase | H2O + Lactose-6-phosphate → Phosphate + H+ + LACT | cytosol | 3.2.1.23 | - | -
rxn00816: Lactose galactohydrolase | H2O + LACT → D-Glucose + Galactose | cytosol | 3.2.1.108, 3.2.1.23 | - | -
rxn01237: butanoate:NAD+ delta2-oxidoreductase | NADH + H+ + 2-Butenoate → NAD + Butyrate | cytosol | 1.3.1.31 | - | -
rxn01259: Isomaltose 6-alpha-D-glucanohydrolase | H2O + Brachiose → 2 D-Glucose | cytosol | 3.2.1.10 | - | -
rxn01321: N-Acyl-O-acetylneuraminate O-acetylesterase | H2O + N-Acetyl-O-acetylneuraminate → Acetate + H+ + Neu5Ac | cytosol | 3.1.1.53 | - | -
rxn01480: 3-Hydroxy-2-methylpropanoate:NAD+ oxidoreductase | NADH + H+ + 3-Oxo-2-methylpropanoate → NAD + 3-Hydroxyisobutyrate | cytosol | 1.1.1.31, 1.1.1.35 | - | -
rxn01650: Pyrimidine-nucleoside:orthophosphate alpha-D-ribosyltransferase | Phosphate + N-D-Ribosylpyrimidine ⇌ Pyrimidine + Ribose 1-phosphate | cytosol | 2.4.2.2 | - | -
rxn01684: Purine nucleoside:orthophosphate ribosyltransferase | Phosphate + H+ + Nebularine ⇌ Purine + Ribose 1-phosphate | cytosol | 2.4.2.1 | - | -
rxn01819: NG,NG-Dimethyl-L-arginine dimethylamidohydrolase | H2O + NG,NG-Dimethyl-L-arginine → Citrulline + (CH3)2NH | cytosol | 3.5.3.18 | - | -
rxn01835: Lactaldehyde:NAD+ 1-oxidoreductase | NADH + H+ + 2-Oxopropanal → NAD + Lactaldehyde | cytosol | 1.1.1.21 | - | -
rxn01879: Propane-1,2-diol:NAD+ 1-oxidoreductase | NADPH + H+ + Lactaldehyde → NADP + 1,2-Propanediol | cytosol | 1.1.1.21 | - | -
rxn01873: Glutaryl-CoA:dihydrolipoamide S-succinyltransferase | Glutaryl-CoA + Dihydrolipoamide ⇌ CoA + S-Glutaryldihydrolipoamide | cytosol | 2.3.1.61 | - | -
rxn01982: 2-Acyl-sn-glycero-3-phosphocholine acylhydrolase | H2O + 3-Lysolecithin → Carboxylic acid + H+ + Glycerophosphocholine | cytosol | 3.1.1.5 | - | -
rxn02023: (R)-10-Hydroxystearate 10-hydro-lyase | H2O + Oleate → (R)-10-Hydroxystearate | cytosol | 4.2.1.53 | - | -
rxn02106: 2-Propyn-1-al:NAD+ oxidoreductase | H2O + NAD + 2-Propyn-1-al → NADH + 2 H+ + Propynoate | cytosol | 1.2.1.3 | - | -
rxn02138: dTDPglucose 4-epimerase | dTDPglucose ⇌ dTDP-galactose | cytosol | 5.1.3.2 | - | -
rxn02293: 2,5-Dihydroxypyridine:oxygen 5,6-oxidoreductase | H2O + O2 + 2,5-Dihydroxypyridine → Formate + 2 H+ + Maleamate | cytosol | 1.13.11.9 | - | -
rxn06947: Formyl-L-methionyl peptide amidohydrolase | H2O + Formyl-L-methionyl peptide ⇌ Formate + H+ + Methionyl peptide | cytosol | 3.5.1.88 | - | -
rxn02398: N,N-dimethylaniline,NADPH:oxygen oxidoreductase(N-oxide-forming) | NADPH + O2 + H+ + N,N-Dimethylaniline → H2O + NADP + N,N-Dimethylaniline N-oxide | cytosol | 1.14.13.8 | - | -
rxn02581: Galactosylglycerol galactohydrolase | H2O + Galactosylglycerol → Glycerol + Galactose | cytosol | 3.2.1.23 | - | -
rxn02632: (S,S)-Butane-2,3-diol:NAD+ oxidoreductase | NAD + (S,S)-2,3-Butanediol ⇌ NADH + H+ + (S)-Acetoin | cytosol | 1.1.1.76 | - | -
rxn02822: Digalactosylceramide galactohydrolase | H2O + Digalactosylceramide → Galactose + Cerebroside | cytosol | 3.2.1.22 | - | -
rxn02922: Trihexosylceramide N-acetylhexosaminohydrolase | H2O + Globoside → N-Acetyl-D-chondrosamine + Trihexosylceramide | cytosol | 3.2.1.52 | - | -
rxn03008: Androstan-3alpha,17beta-diol:NAD+ oxidoreductase | NADH + H+ + Androstanolone → NAD + Androstan-3alpha,17beta-diol | cytosol | 1.1.1.53 | - | -
rxn03094: Glycodeoxycholate amidohydrolase | H2O + Glycodeoxycholate ⇌ Glycine + Deoxycholate | cytosol | 3.5.1.24 | - | -
rxn03095: Taurodeoxycholate amidohydrolase | H2O + Taurodeoxycholate ⇌ Taurine + Deoxycholate | cytosol | 3.5.1.24 | - | -
rxn03102: 1-(1-Alkenyl)-sn-glycero-3-phosphocholine acylhydrolase | H2O + 1-Alkenylglycerophosphocholine → H+ + Glycerophosphocholine + Alkenate | cytosol | 3.1.1.5 | - | -
rxn03117: 1-methyl-4-phenyl-1,2,3,6-tetrahydropyridine,NADPH:oxygen | O2 + Methane + MPTP → Methanol + 1-Methyl-4-phenyl-1,2,3,6-tetrahydropyridine N-oxide | cytosol | 1.14.13.8 | - | -
rxn03264: ATP:L-methione S-adenosyltransferase | H2O + ATP + Selenomethionine ⇌ Phosphate + PPi + Se-Adenosylselenomethionine | cytosol | 2.5.1.6 | - | -
rxn03269: dTDP-6-deoxy-L-mannose:NADP+ 4-oxidoreductase | NADPH + H+ + GDP-4-oxo-L-rhamnose → NADP + GDP-L-rhamnose | cytosol | 1.1.1.133 | - | -
rxn03282 | NAD + 5beta-Cholestane-3alpha,7alpha,26-triol ⇌ NADH + H+ + 3alpha,7alpha-Dihydroxy-5beta-cholestan-26-al | cytosol | 1.1.1.1 | - | -
rxn03106: 3alpha,7alpha-Dihydroxy-5beta-cholestan-26-al:NAD+ oxidoreductase | H2O + NAD + 3alpha,7alpha-Dihydroxy-5beta-cholestan-26-al → NADH + 2 H+ + 3alpha,7alpha-Dihydroxy-5beta-cholestanate | cytosol | 1.2.1.3 | - | -
rxn03374: Selenocystathionine Lysteine-lyase (deaminating) | H2O + Selenocystathionine ⇌ NH3 + 2-Oxobutyrate + Selenocysteine | cytosol | 4.4.1.1 | - | -
rxn03409: Undecaprenyl-diphospho-N-acetylmuramoyl-(N-acetylglucosamine)- | ATP + NH3 + Undecaprenyl-diphospho-N-acetylmuramoyl--N-acetylglucosamine-L-ala-D-glu-meso-2-6-diaminopimeloyl-D-ala-D-ala → ADP + Phosphate + H+ + Undecaprenyl-diphospho-N-acetylmuramoyl-(N-acetylglucosamine)-L-alanyl-D-glutaminyl-meso-2,6-diaminopimeloyl-D-alanyl-D-alanine | cytosol | 6.3.1.2 | - | -